proline to cytochrome bo oxidase electron transfer in an organism or community that the file does not name
Subsystem of GCA_000018045.1 (dienerlab/2026_strain_course), a genome-scale metabolic model of an organism or community that the file does not name. It holds 3 reactions and 10 genes.

- 2 H+ + NADH + 4-Hydroxy-L-glutamate <=> H2O + NAD + L-4-Hydroxyglutamatesemialdehyde in the cytosol. L-erythro-4-Hydroxyglutamate:NAD+ oxidoreductase (EC 1.2.1.88), encoded by CP000822_1_1206 or CP000822_1_1693 or CP000822_1_2136 or CP000822_1_3857 or CP000822_1_4186.
- L-Proline + Ubiquinone-8 => H+ + 1-Pyrroline-5-carboxylate + Ubiquinol-8 in the cytosol. proline oxidase (EC 1.5.5.2), encoded by CP000822_1_1693 or CP000822_1_2313.
- 5 H+ [cytosol] + O2 [cytosol] + 2 Ubiquinol-8 [cytosol] => 2 H2O [cytosol] + 5 H+ [extracellular space] + 2 Ubiquinone-8 [cytosol]. ubiquinol oxidase (H+-transporting) (EC 7.1.1.3), encoded by (CP000822_1_1026 or CP000822_1_1992 or CP000822_1_2267) and CP000822_1_1991.